stachyose degradation in Streptococcus gordonii str. Challis substr. CH1
Subsystem of Generated by homology with MetaCyc database (JunGeng/Microbiota-D3), a genome-scale metabolic model of Streptococcus gordonii str. Challis substr. CH1. It holds 3 reactions and 4 genes.

1. UTP-glucose-1-phosphate uridylyltransferase;UTP--glucose-1-phosphate uridylyltransferase;UDP-glucose pyrophosphorylase;UTPmdashglucose-1-phosphate uridylyltransferase;UTP:glucose-1-phosphate uridylyltransferase;UDP-galactose/glucose pyrophosphorylase;UDP-D-glucose pyrophosphorylase, EC 2.7.7.64, 2.7.7.9
   alpha-D-glucopyranose 1-phosphate + H+ + UTP <-> UDP-alpha-D-glucose + diphosphate  (system)
   Genes: WP_011999705.1
   Evidence: PMID 16829585

2. UDP-glucose 4-epimerase;UDP-galactose 4-epimerase;UDP-D-glucose/UDP-D-galactose 4-epimerase;UDP-glucose-4-epimerase, EC 5.1.3.2
   UDP-alpha-D-glucose <-> UDP-alpha-D-galactose  (system)
   Genes: WP_012000429.1 or WP_126430181.1

3. galactokinase, EC 2.7.1.6
   alpha-D-galactopyranose + ATP <-> ADP + alpha-D-galactose 1-phosphate + H+  (system)
   Genes: WP_012000355.1